Butanoate metabolism in Homo sapiens
Subsystem of Generic genome-scale metabolic model of Homo sapiens (QuantitativeBiology/ai-hackathon-humangem), a genome-scale metabolic model of Homo sapiens. It holds 12 reactions and 16 genes.

- AKG + H+ + NADH -> NAD+ + (R)-2-hydroxyglutarate in the cytosol. phosphoglycerate dehydrogenase ((R)-2-hydroxyglutarate) (EC 1.1.1.399), encoded by PHGDH. PMID 25406093.
- acetoacetate + ATP + CoA -> acetoacetyl-CoA + AMP + PPi in the cytosol. Acetoacetate:CoA ligase (AMP-forming) (EC 6.2.1.16), encoded by AACS. PMID 4073493.
- acetoacetyl-CoA + CoA <-> 2 acetyl-CoA in the cytosol. acetyl-CoA:acetyl-CoA C-acetyltransferase (EC 2.3.1.9), encoded by ACAT2. PMID 10064897, 10806397, 1121274, 11330060, 15733928, 1679347, 16927236, 17236799, 1735445, 1979337, 3194209, 6131897, 6378901, 7911016, 8241273.
- butyryl-CoA + FAD -> crotonyl-CoA + FADH2 in the mitochondria. butanoyl-CoA:electron-transfer flavoprotein 2,3-oxidoreductase (EC 1.3.8.7), encoded by ACADS or ACADSB. PMID 13295225, 3597357.
- (R)-3-hydroxybutanoyl-CoA <-> crotonyl-CoA + H2O in the mitochondria. (3R)-3-hydroxybutanoyl-CoA hydro-lyase (EC 4.2.1.55), encoded by ECHDC2.
- (R)-3-hydroxybutanoate + NAD+ <-> acetoacetate + H+ + NADH in the mitochondria. (R)-3-Hydroxybutanoate:NAD+ oxidoreductase (EC 1.1.1.30), encoded by BDH1 or BDH2. PMID 1639787, 3355176, 3705199, 475768, 719045, 7686368, 8608144, 8679568.
- acetoacetyl-CoA + acetyl-CoA + H2O -> CoA + H+ + HMG-CoA in the peroxisome. hydroxymethylglutaryl-CoA synthase (acetoacetyl-CoA) (EC 2.3.3.10), no gene assigned. PMID 11087424, 11108725, 1358203, 7893153.
- 2-hydroxybutyrate + NAD+ <-> 2-oxobutyrate + H+ + NADH in the cytosol. 2-hydroxybutyrate:NAD+ oxidoreductase (EC 1.1.1.27), encoded by LDHA or LDHB or LDHC or LDHAL6A. PMID 26014429, 26059096.
- FAD + (R)-2-hydroxyglutarate -> AKG + FADH2 in the mitochondria. (R)-2-hydroxyglutarate:FAD oxidoreductase (D2HGDH) (EC 1.1.99.39), encoded by D2HGDH. PMID 15070399, 16037974, 31349060, 33431826.
- AKG + H+ + NADH -> NAD+ + (S)-2-hydroxyglutarate in the mitochondria. 2-oxoglutarate reductase ((S)-2-hydroxyglutarate-forming), mitochondrial, encoded by MDH2. PMID 17603759, 26212716, 27510037, 28263965, 42162436.
- ubiquinone + (S)-2-hydroxyglutarate -> AKG + ubiquinol in the mitochondria. (S)-2-hydroxyglutarate:ubiquinone oxidoreductase (EC 1.1.99.2), encoded by L2HGDH. PMID 15548604, 16005139, 17603759, 42203459, 42162436. Electron acceptor written as ubiquinone (shown in vitro for Drosophila L2HGDH, PMID:42203459); in human cells L2HGDH also works with a fully reduced CoQ pool (PMID:42162436), so the physiological acceptor may be another or several.
- AKG + H+ + NADH -> NAD+ + (S)-2-hydroxyglutarate in the cytosol. 2-oxoglutarate reductase ((S)-2-hydroxyglutarate-forming), cytosolic, encoded by LDHA or MDH1. PMID 26212717, 28263965, 27510037, 34012073, 17603759.

Genes: L2HGDH, PHGDH, ACAT2, AACS, ACADS, ACADSB, BDH1, BDH2, LDHA, LDHB, LDHC, LDHAL6A, ECHDC2, D2HGDH, MDH2, MDH1